One subsystem of Lactobacillus crispatus strain VMC1 (Tjmoutinho/Lactobacillus), a genome-scale metabolic model of Lactobacillus crispatus: 7 reactions and 1 gene.
The model file names no subsystems; reactions are grouped by the subsystem or pathway that their identifiers have in BiGG, VMH, KEGG or MetaCyc, so a group may be only a fragment of its pathway.

1. L-Tyrosine:2-oxoglutarate aminotransferase, EC 2.6.1.1, 2.6.1.5, 2.6.1.57
   2-Oxoglutarate + L-Tyrosine <-> L-Glutamate + p-hydroxyphenylpyruvate  (cytosol)
   Genes: 47770__SBML_DOTSBML_DOT__peg.1178

2. S-adenosyl-L-methionine:3-(all-trans-octaprenyl)benzene-1,2-diol 2-O-methyltransferase, EC 2.1.1.222
   S-Adenosyl-L-methionine + 2-Octaprenyl-6-hydroxyphenol -> S-Adenosyl-homocysteine + H+ + 2-Octaprenyl-6-methoxyphenol  (cytosol)

3. rxn03397_c, EC 2.1.1.201
   S-Adenosyl-L-methionine + 2-Octaprenyl-6-methoxy-1,4-benzoquinone -> S-Adenosyl-homocysteine + H+ + 2-Octaprenyl-3-methyl-6-methoxy-1,4-benzoquinone  (cytosol)

4. 2-Octaprenyl-3-methyl-6-methoxy-1,4-benzoquinone ,NADPH2:oxygen oxidoreductase, EC 1.14.13.-
   NADPH + O2 + H+ + 2-Octaprenyl-3-methyl-6-methoxy-1,4-benzoquinone -> H2O + NADP + 2-Octaprenyl-3-methyl-5-hydroxy-6-methoxy-1,4-benzoquinone  (cytosol)

5. 3-demethylubiquinone-9 3-o-methyltransferase, EC 2.1.1.64
   S-Adenosyl-L-methionine + 2-Octaprenyl-3-methyl-5-hydroxy-6-methoxy-1,4-benzoquinone -> S-Adenosyl-homocysteine + H+ + Ubiquinone-8  (cytosol)

6. all-trans-octaprenyl-diphosphate:4-hydroxybenzoate 3-octaprenyltransferase, EC 2.5.1.-, 2.5.1.39
   4-Hydroxybenzoate + Farnesylfarnesylgeraniol -> PPi + H+ + 3-Octaprenyl-4-hydroxybenzoate  (cytosol)

7. 3-octaprenyl-4-hydroxybenzoate carboxy-lyase, EC 4.1.1.-
   H+ + 3-Octaprenyl-4-hydroxybenzoate -> CO2 + 2-Octaprenylphenol  (cytosol)

Subsystem: Ubiquinone and other terpenoid-quinone biosynthesis